Biosynthesis of siderophore group nonribosomal peptides - Proteus mirabilis HI4320
KEGG pathway pmr01053
Organism: Proteus mirabilis HI4320 (Prokaryotes > Bacteria > Enterobacteria > Proteus)
The steps and any description are KEGG's general ones. This genome's genes are matched to them by orthology.
Class: Metabolism > Metabolism of terpenoids and polyketides

## Reactions
Chorismate <=> Isochorismate (R01717, EC 5.4.4.2). Catalysed by menaquinone-specific isochorismate synthase: menF (PMI1746).

## Other genes on the map
PMI2599: putative non-ribosomal peptide synthase (putative siderophore synthase) [K04784]
nrpU (PMI2601): putative siderophore biosynthetic protein [K04785]
nrpS (PMI2600): putative non-ribosomal peptide synthase (putative siderophore synthase) [K04786]
